Pyrimidine metabolism in Hirschia baltica (strain ATCC 49814 / DSM 5838 / IFAM 1418)
Subsystem of Path2Models BMID000000140420, a genome-scale metabolic model of Hirschia baltica (strain ATCC 49814 / DSM 5838 / IFAM 1418). It holds 77 reactions and 64 genes.
The model assigns no subsystems; reactions are grouped by the KEGG pathway of their KEGG reaction, so a group may be only a fragment of its pathway. Arrows are two-way because the pipeline did not curate directions.

reaction | equation | compartment | EC | gene rule | PMID
MNXR56029_i: ATP:UMP phosphotransferase | UDP + ADP <-> ATP + UMP(2-) | intracellular | 2.7.4.14, 2.7.4.22, 2.7.4.25, 2.7.4.4 | Hbal_1715 or Hbal_2351 or MetaCyc_GHMV_1737_MONOMER or MetaCyc_GHMV_2394_MONOMER | -
MNXR5306_i: ATP:uridine 5'-phosphotransferase | H(+) + ADP + UMP(2-) <-> uridine + ATP | intracellular | 2.7.1.48 | Hbal_3073 or MetaCyc_GHMV_3257_MONOMER or MetaCyc_GHMV_3120_MONOMER | -
MNXR59210_i: UTP:uridine 5'-phosphotransferase | 2 H(+) + UDP + UMP(2-) <-> UTP (3-) + uridine | intracellular | 2.7.1.48 | Hbal_3073 | -
MNXR56043_i: GTP:uridine 5'-phosphotransferase | H(+) + uridine + GTP <-> H(+) + GDP(2-) + UMP(2-) | intracellular | 2.7.1.48 | Hbal_3073 or MetaCyc_GHMV_3257_MONOMER or MetaCyc_GHMV_3120_MONOMER | -
MNXR55181_i: GTP:cytidine 5'-phosphotransferase | H(+) + cytidine + GTP <-> H(+) + GDP(2-) + CMP | intracellular | 2.7.1.-, 2.7.1.48 | Hbal_3073 | -
MNXR56044_i: ITP:uridine 5'-phosphotransferase | 2 H(+) + UMP(2-) + IDP <-> uridine + ITP(3-) | intracellular | 2.7.1.48 | Hbal_3073 | -
MNXR59209_i: ITP:cytidine 5'-phosphotransferase | 2 H(+) + CMP + IDP <-> cytidine + ITP(3-) | intracellular | 2.7.1.48 | Hbal_3073 | -
MNXR1376_i: ATP:cytidine 5'-phosphotransferase | H(+) + CMP + ADP <-> ATP + cytidine | intracellular | 2.7.1.-, 2.7.1.48, 2.7.1.76 | Hbal_3073 | -
MNXR59163_i: UTP:cytidine 5'-phosphotransferase | 2 H(+) + UDP + CMP <-> UTP (3-) + cytidine | intracellular | 2.7.1.48 | Hbal_3073 | -
MNXR59265_i: dATP:cytidine 5'-phosphotransferase | H(+) + CMP + dADP <-> dATP + cytidine | intracellular | 2.7.1.48 | Hbal_3073 | -
MNXR59318_i: dGTP:cytidine 5'-phosphotransferase | 2 H(+) + CMP + dGDP <-> cytidine + dGTP(3-) | intracellular | 2.7.1.48 | Hbal_3073 | -
MNXR59319_i: dTTP:cytidine 5'-phosphotransferase | 2 H(+) + dTDP + CMP <-> cytidine + dTTP(3-) | intracellular | 2.7.1.48 | Hbal_3073 | -
MNXR59359_i: dCTP:cytidine 5'-phosphotransferase | 2 H(+) + CMP + dCDP <-> cytidine + dCTP(3-) | intracellular | 2.7.1.48 | Hbal_3073 | -
MNXR59360_i: dUTP:cytidine 5'-phosphotransferase | 2 H(+) + CMP + dUDP <-> cytidine + dUTP(3-) | intracellular | 2.7.1.48 | Hbal_3073 | -
MNXR3877_i: Cytidine-5'-monophosphate phosphohydrolase | H2O + CMP <-> cytidine + phosphate | intracellular | 3.1.3.1, 3.1.3.2, 3.1.3.5 | Hbal_1402 | -
MNXR1374_i: Cytidine aminohydrolase | H(+) + H2O + cytidine <-> NH4(+) + uridine | intracellular | 3.5.4.5 | - | -
MNXR1476_i: CTP aminohydrolase | H(+) + H2O + CTP(3-) <-> UTP (3-) + NH4(+) | intracellular | 3.5.4.13 | Hbal_0350 | -
MNXR1317_i: UTP:ammonia ligase (ADP-forming) | 2 H(+) + CTP(3-) + ADP + phosphate <-> UTP (3-) + NH4(+) + ATP | intracellular | 6.3.4.2 | Hbal_1692 | -
MNXR1475_i: dCTP aminohydrolase | H(+) + H2O + dCTP(3-) <-> NH4(+) + dUTP(3-) | intracellular | 3.5.4.13, 3.5.4.14 | Hbal_0350 or MetaCyc_GHMV_353_MONOMER | -
MNXR59355_i: dUTP:uridine 5'-phosphotransferase | 2 H(+) + dUDP + UMP(2-) <-> uridine + dUTP(3-) | intracellular | 2.7.1.48 | Hbal_3073 | -
MNXR1816_i: dUTP nucleotidohydrolase | H2O + dUTP(3-) <-> H(+) + diphosphate(3-) + dUMP | intracellular | 3.6.1.19, 3.6.1.23 | Hbal_3047 or Hbal_3110 or MetaCyc_GHMV_3094_MONOMER | -
MNXR56041_i: ATP:dUMP phosphotransferase | dUDP + ADP <-> dUMP + ATP | intracellular | 2.7.4.14, 2.7.4.22, 2.7.4.25, 2.7.4.4, 2.7.4.9, 2.7.4.- | Hbal_1631 | -
MNXR1812_i: ATP:deoxyuridine 5'-phosphotransferase | H(+) + dUMP + ADP <-> ATP + 2'-deoxyuridine | intracellular | 2.7.1.21, 2.7.1.76 | Hbal_0274 or MetaCyc_GHMV_275_MONOMER | -
MNXR1813_i: deoxyuridine:orthophosphate 2-deoxy-D-ribosyltransferase | 2'-deoxyuridine + phosphate <-> uracil + 2-deoxy-alpha-D-ribose 1-phosphate(2-) | intracellular | 2.4.2.1, 2.4.2.2, 2.4.2.23, 2.4.2.4 | - | -
MNXR5093_i: thymidine:phosphate deoxy-alpha-D-ribosyltransferase | thymidine + phosphate <-> thymine + 2-deoxy-alpha-D-ribose 1-phosphate(2-) | intracellular | 2.4.2.2, 2.4.2.4 | - | -
MNXR1811_i: 5,6-Dihydrothymine:NADP+ oxidoreductase | H(+) + thymine + NADPH <-> NADP(+) + 5,6-dihydrothymine | intracellular | 1.3.1.2 | - | -
MNXR55230_i: 5,6-Dihydrothymine amidohydrolase | H2O + 5,6-dihydrothymine <-> H(+) + 3-ureido-isobutyrate | intracellular | 3.5.2.2 | MetaCyc_GHMV_2611_MONOMER | -
MNXR5117_i: NADPH:oxidized-thioredoxin oxidoreductase | H(+) + thioredoxin disulfide + NADPH <-> thioredoxin + NADP(+) | intracellular | 1.6.4.5, 1.8.1.9 | Hbal_1105 or MetaCyc_GHMV_1118_MONOMER | -
MNXR8993_i: 3-hydroxypropionate:NADP+ oxidoreductase | H(+) + 3-oxopropanoate + NADPH <-> NADP(+) + 3-hydroxypropanoate | intracellular | 1.1.1.-, 1.1.1.298 | Hbal_2546 | -
MNXR1810_i: 5,6-Dihydrouracil:NADP+ oxidoreductase | H(+) + uracil + NADPH <-> NADP(+) + 5,6-dihydrouracil | intracellular | 1.3.1.1, 1.3.1.2 | - | -
MNXR1580_i: 5,6-Dihydrouracil amidohydrolase | H2O + 5,6-dihydrouracil <-> H(+) + N-carbamoyl-beta-alaninate | intracellular | 3.5.2.2 | MetaCyc_GHMV_2611_MONOMER | -
MNXR5290_i: N-Carbamoyl-beta-alanine amidohydrolase | 2 H(+) + H2O + N-carbamoyl-beta-alaninate <-> CO(2) + beta-alanine zwitterion + NH4(+) | intracellular | 3.5.1.6 | MetaCyc_GHMV_135_MONOMER | -
MNXR3967_i: orotidine-5'-phosphate carboxy-lyase (UMP-forming) | H(+) + orotidine 5'-phosphate(3-) <-> CO(2) + UMP(2-) | intracellular | 4.1.1.23 | Hbal_0078 or MetaCyc_GHMV_79_MONOMER | -
MNXR59266_i: dATP:uridine 5'-phosphotransferase | H(+) + dADP + UMP(2-) <-> dATP + uridine | intracellular | 2.7.1.48 | Hbal_3073 | -
MNXR59295_i: dGTP:uridine 5'-phosphotransferase | 2 H(+) + dGDP + UMP(2-) <-> uridine + dGTP(3-) | intracellular | 2.7.1.48 | Hbal_3073 | -
MNXR59320_i: dTTP:uridine 5'-phosphotransferase | 2 H(+) + dTDP + UMP(2-) <-> uridine + dTTP(3-) | intracellular | 2.7.1.48 | Hbal_3073 | -
MNXR14585_i: deoxythymidine triphosphate:DNA deoxynucleotidyltransferase (DNA-directed) | diphosphate(3-) + DNA <-> dTTP(3-) + DNA | intracellular | 2.7.7.7 | Hbal_0005 or Hbal_0176 or Hbal_0862 or Hbal_1619 or Hbal_1630 or Hbal_1718 or Hbal_1926 or Hbal_2920 or Hbal_3037 or Hbal_3144 | -
MNXR14584_i: Deoxycytidine triphosphate:DNA deoxynucleotidyltransferase (DNA-directed) | diphosphate(3-) + DNA <-> dCTP(3-) + DNA | intracellular | 2.7.7.7 | Hbal_0005 or Hbal_0176 or Hbal_0862 or Hbal_1619 or Hbal_1630 or Hbal_1718 or Hbal_1926 or Hbal_2920 or Hbal_3037 or Hbal_3144 | -
MNXR59354_i: dCTP:uridine 5'-phosphotransferase | 2 H(+) + dCDP + UMP(2-) <-> uridine + dCTP(3-) | intracellular | 2.7.1.48 | Hbal_3073 | -
MNXR55764_i: ATP:dCDP phosphotransferase | H(+) + ATP + dCDP <-> dCTP(3-) + ADP | intracellular | 2.7.4.6 | Hbal_1925 or MetaCyc_GHMV_1955_MONOMER | -
MNXR3875_i: Uridine 5'-monophosphate phosphohydrolase | H2O + UMP(2-) <-> uridine + phosphate | intracellular | 3.1.3.1, 3.1.3.2, 3.1.3.25, 3.1.3.31, 3.1.3.5, 3.1.4.16 | Hbal_1402 | -
MNXR4548_i: Uridine:phosphate alpha-D-ribosyltransferase | uridine + phosphate <-> uracil + alpha-D-ribose 1-phosphate(2-) | intracellular | 2.4.2.2, 2.4.2.3 | - | -
MNXR61268_i: uracil,FMNH2:oxygen oxidoreductase (uracil hydroxylating, ring-opening) | H(+) + (Z)-3-ureidoacrylate peracid + flavin mononucleotide <-> uracil + FMNH2 + dioxygen | intracellular | 1.14.99.46 | Hbal_2538 | -
MNXR1306_i: Cytosine aminohydrolase | H(+) + H2O + cytosine <-> NH4(+) + uracil | intracellular | 3.5.4.1 | - | -
MNXR1478_i: Deoxycytidine aminohydrolase | H(+) + H2O + 2'-deoxycytidine <-> NH4(+) + 2'-deoxyuridine | intracellular | 3.5.4.14, 3.5.4.5 | - | -
MNXR1461_i: dCMP aminohydrolase | H(+) + H2O + dCMP(2-) <-> NH4(+) + dUMP | intracellular | 3.5.4.12, 3.5.4.14 | MetaCyc_GHMV_1005_MONOMER | -
MNXR5095_i: 5,10-Methylenetetrahydrofolate:dUMP C-methyltransferase | (6R)-5,10-methylenetetrahydrofolate + dUMP <-> dTMP + dihydrofolate(2-) | intracellular | 2.1.1.45 | Hbal_0454 or MetaCyc_GHMV_458_MONOMER | -
MNXR55303_i: ATP:dTMP phosphotransferase | dTDP + ADP <-> dTMP + ATP | intracellular | 2.7.4.12, 2.7.4.9 | Hbal_1631 or MetaCyc_GHMV_1652_MONOMER | -
MNXR3878_i: Thymidylate 5'-phosphohydrolase | H2O + dTMP <-> thymidine + phosphate | intracellular | 3.1.3.35, 3.1.3.5 | Hbal_1402 | -
MNXR5091_i: ATP:thymidine 5'-phosphotransferase | H(+) + dTMP + ADP <-> ATP + thymidine | intracellular | 2.7.1.21 | Hbal_0274 or MetaCyc_GHMV_275_MONOMER | -
MNXR56037_i: UMP:diphosphate phospho-alpha-D-ribosyltransferase | uracil + 5-phosphoribosyl diphosphate <-> diphosphate(3-) + UMP(2-) | intracellular | 2.4.2.9 | - | -
MNXR55810_i: Orotidine-5'-phosphate:diphosphate phospho-alpha-D-ribosyl-transferase | orotate + 5-phosphoribosyl diphosphate <-> diphosphate(3-) + orotidine 5'-phosphate(3-) | intracellular | 2.4.2.10 | Hbal_1569 or MetaCyc_GHMV_1590_MONOMER | -
MNXR59158_i: UTP:RNA uridylyltransferase | diphosphate(3-) + A 3'-phosphopolynucleotide <-> UTP (3-) + A 3'-phosphopolynucleotide | intracellular | 2.7.7.48, 2.7.7.52, 2.7.7.6 | Hbal_1567 or Hbal_2059 or Hbal_2089 or Hbal_2090 | -
MNXR59153_i: polyribonucleotide:phosphate uridylyltransferase | UDP + A 3'-phosphopolynucleotide <-> A 3'-phosphopolynucleotide + phosphate | intracellular | 2.7.7.8 | Hbal_3068 | -
MNXR59157_i: CTP:RNA cytidylyltransferase (DNA-directed) | A 3'-phosphopolynucleotide + CTP(3-) <-> diphosphate(3-) + A 3'-phosphopolynucleotide | intracellular | 2.7.7.48, 2.7.7.6 | Hbal_1567 or Hbal_2059 or Hbal_2089 or Hbal_2090 | -
MNXR59155_i: polyribonucleotide:phosphate cytidylyltransferase | CDP + A 3'-phosphopolynucleotide <-> A 3'-phosphopolynucleotide + phosphate | intracellular | 2.7.7.8 | Hbal_3068 | -
MNXR3903_i: Uridine triphosphate pyrophosphohydrolase | H(+) + diphosphate(3-) + UMP(2-) <-> UTP (3-) + H2O | intracellular | 3.1.3.31, 3.1.4.1, 3.6.1.19, 3.6.1.23, 3.6.1.8, 3.6.1.9 | Hbal_1655 or Hbal_3110 | -
MNXR55759_i: ATP:UDP phosphotransferase | H(+) + UDP + ATP <-> UTP (3-) + ADP | intracellular | 2.7.4.6 | Hbal_1925 or MetaCyc_GHMV_1955_MONOMER | -
MNXR32700_i: UTP:L-glutamine amido-ligase (ADP-forming) | 2 H(+) + CTP(3-) + ADP + L-glutamate + phosphate <-> UTP (3-) + H2O + ATP + L-glutamine zwitterion | intracellular | 6.3.4.2 | Hbal_1692 or MetaCyc_GHMV_1714_MONOMER | -
MNXR33037_i: hydrogen-carbonate:L-glutamine amido-ligase (ADP-forming, carbamate-phosphorylating) | H2O + 2 ATP + L-glutamine zwitterion + bicarbonate <-> 2 H(+) + carbamoyl phosphate(2-) + 2 ADP + L-glutamate + phosphate | intracellular | 6.3.5.5 | Hbal_1109 or Hbal_1117 or MetaCyc_GHMV_1122_MONOMER or MetaCyc_GHMV_1130_MONOMER or MetaCyc_GHMV_1509_MONOMER or MetaCyc_GHMV_1623_MONOMER or MetaCyc_GHMV_2075_MONOMER | -
MNXR856_i: carbamoyl-phosphate:L-aspartate carbamoyltransferase | H(+) + N-carbamoyl-L-aspartate(2-) + phosphate <-> carbamoyl phosphate(2-) + L-aspartate(1-) | intracellular | 2.1.3.2 | MetaCyc_GHMV_1122_MONOMER | -
MNXR3899_i: CTP diphosphohydrolase (diphosphate-forming) | H2O + CTP(3-) <-> H(+) + diphosphate(3-) + CMP | intracellular | 3.6.1.-, 3.6.1.19, 3.6.1.8 | Hbal_1655 | -
MNXR39729_i: UDP-glucose glucophosphohydrolase | H2O + UDP-D-glucose(2-) <-> 2 H(+) + UMP(2-) + alpha-D-glucose 1-phosphate(2-) | intracellular | 3.6.1.45, 3.6.1.8, 3.6.1.9 | Hbal_1655 | -
MNXR55761_i: ATP:dTDP phosphotransferase | H(+) + dTDP + ATP <-> dTTP(3-) + ADP | intracellular | 2.7.4.6 | Hbal_1925 or MetaCyc_GHMV_1955_MONOMER | -
MNXR55892_i: 2'-Deoxyuridine 5'-diphosphate:oxidized-thioredoxin 2'-oxidoreductase | thioredoxin + UDP <-> thioredoxin disulfide + H2O + dUDP | intracellular | 1.17.4.1 | Hbal_0829 or Hbal_0831 or Hbal_1907 or MetaCyc_GHMV_840_MONOMER or MetaCyc_GHMV_842_MONOMER | -
MNXR55763_i: ATP:dUDP phosphotransferase | H(+) + ATP + dUDP <-> dUTP(3-) + ADP | intracellular | 2.7.4.6 | Hbal_1925 | -
MNXR55890_i: 2'-Deoxycytidine diphosphate:oxidized-thioredoxin 2'-oxidoreductase | thioredoxin + CDP <-> thioredoxin disulfide + H2O + dCDP | intracellular | 1.17.4.1 | Hbal_0829 or Hbal_0831 or Hbal_1907 | -
MNXR55188_i: ATP:dCMP phosphotransferase | dCDP + ADP <-> dCMP(2-) + ATP | intracellular | 2.7.4.14, 2.7.4.25, 2.7.4.- | Hbal_2351 or MetaCyc_GHMV_2394_MONOMER | -
MNXR3876_i: 2'-Deoxycytidine 5'-monophosphate phosphohydrolase | H2O + dCMP(2-) <-> 2'-deoxycytidine + phosphate | intracellular | 3.1.3.-, 3.1.3.5 | Hbal_1402 | -
MNXR55753_i: dCDP nucleotidohydrolase | H2O + dCDP <-> H(+) + dCMP(2-) + phosphate | intracellular | 3.6.1.12, 3.6.1.15, 3.6.1.19, 3.6.1.6, 3.6.1.9 | Hbal_2351 | -
MNXR9364_i: (S)-dihydroorotate:fumarate oxidoreductase | orotate + succinate(2-) <-> (S)-dihydroorotate + fumarate(2-) | intracellular | 1.3.98.1 | Hbal_0903 or MetaCyc_GHMV_916_MONOMER | -
MNXR59294_i: (S)-dihydroorotate:quinone oxidoreductase | orotate + a quinol <-> a quinone + (S)-dihydroorotate | intracellular | 1.3.5.2 | Hbal_0903 | -
MNXR5700_i: (S)-dihydroorotate:NAD+ oxidoreductase | H(+) + NADH(2-) + orotate <-> (S)-dihydroorotate + NAD(+) | intracellular | 1.3.1.14, 1.3.3.2, 1.3.99.11 | Hbal_0903 | -
MNXR1576_i: (S)-dihydroorotate amidohydrolase | H2O + (S)-dihydroorotate <-> H(+) + N-carbamoyl-L-aspartate(2-) | intracellular | 3.5.2.3 | MetaCyc_GHMV_1122_MONOMER | -
MNXR55760_i: ATP:CDP phosphotransferase | H(+) + CDP + ATP <-> CTP(3-) + ADP | intracellular | 2.7.4.3, 2.7.4.6 | Hbal_1925 or MetaCyc_GHMV_1955_MONOMER | -
MNXR55788_i: CTP phosphohydrolase | H2O + CTP(3-) <-> H(+) + CDP + phosphate | intracellular | 3.1.3.2, 3.1.3.8, 3.1.4.16, 3.1.4.37, 3.6.1.15, 3.6.1.28, 3.6.1.3, 3.6.1.5, 3.6.1.6, 3.6.1.9, 3.6.3.44, 3.6.4.1, 3.6.4.12, 3.6.4.13, 3.6.4.2, 3.6.4.8, 3.6.4.9 | - | -
MNXR55182_i: ATP:CMP phosphotransferase | CDP + ADP <-> ATP + CMP | intracellular | 2.7.4.14, 2.7.4.25, 2.7.4.3 | Hbal_2351 or MetaCyc_GHMV_2394_MONOMER | -